One subsystem of Lactobacillus plantarum strain DietG20.1.2 (Tjmoutinho/Lactobacillus), a genome-scale metabolic model of Lactiplantibacillus plantarum: 3 reactions and 2 genes.
The model file names no subsystems; reactions are grouped by the subsystem or pathway that their identifiers have in BiGG, VMH, KEGG or MetaCyc, so a group may be only a fragment of its pathway.

1. GTP 7,8-8,9-dihydrolase, EC 3.5.4.16
   H2O + GTP → Formate + H+ + 7,8-Dihydroneopterin 3'-triphosphate  (cytosol)
   Genes: 1590_._612_._peg_._3203 or 1590_._612_._peg_._2366

2. 1,4-dihydroxy-2-naphthoate octaprenyltransferase, EC 2.5.1.74
   1-4-Dihydroxy-2-naphthoate + Farnesylfarnesylgeraniol → CO2 + PPi + 2-Demethylmenaquinol 8  (cytosol)

3. S-adenosylmethione:2-demthylmenaquinole methyltransferase (menaquinone 8), EC 2.1.1.163
   S-Adenosyl-L-methionine + 2-Demethylmenaquinol 8 → S-Adenosyl-homocysteine + H+ + Menaquinol 8  (cytosol)

Subsystem: superpathway of chorismate metabolism